Pathway: Arginine and proline metabolism - Variovorax paradoxus S110
KEGG pathway vap00330
Organism: Variovorax paradoxus S110 (Prokaryotes > Bacteria > Betaproteobacteria > Variovorax)
The steps and any description are KEGG's general ones. This genome's genes are matched to them by orthology.
Class: Metabolism > Amino acid metabolism

Proline biosynthesis, glutamate => proline (module M00015, complete in this genome)
1) L-Glutamate => L-Glutamyl 5-phosphate. ATP + L-Glutamate <=> ADP + L-Glutamyl 5-phosphate (R00239, EC 2.7.2.11). Catalysed by glutamate 5-kinase: Vapar_4215.
2) L-Glutamyl 5-phosphate => L-Glutamate 5-semialdehyde. L-Glutamate 5-semialdehyde + Orthophosphate + NADP+ <=> L-Glutamyl 5-phosphate + NADPH + H+ (R03313, EC 1.2.1.41). Catalysed by glutamate-5-semialdehyde dehydrogenase: Vapar_0425.
3) L-Glutamate 5-semialdehyde <=> (S)-1-Pyrroline-5-carboxylate. L-Glutamate 5-semialdehyde <=> (S)-1-Pyrroline-5-carboxylate + H2O (R03314). Non-enzymatic.
4) (S)-1-Pyrroline-5-carboxylate <=> L-Proline. L-Proline + NADP+ <=> (S)-1-Pyrroline-5-carboxylate + NADPH + H+ (R01251, EC 1.5.1.2). Catalysed by pyrroline-5-carboxylate reductase: Vapar_5062.

Proline degradation, proline => glutamate (module M00970, complete in this genome)
1) L-Proline => (S)-1-Pyrroline-5-carboxylate. L-Proline + Quinone <=> (S)-1-Pyrroline-5-carboxylate + Hydroquinone (R01253, EC 1.5.5.2). Catalysed by RHH-type transcriptional regulator, proline utilization regulon repressor / proline dehydrogenase / delta 1-pyrroline-5-carboxylate dehydrogenase: Vapar_4810.
2) (S)-1-Pyrroline-5-carboxylate <=> L-Glutamate 5-semialdehyde. L-Glutamate 5-semialdehyde <=> (S)-1-Pyrroline-5-carboxylate + H2O (R03314). Non-enzymatic.
3) L-Glutamate 5-semialdehyde => L-Glutamate. L-Glutamate 5-semialdehyde + NADP+ + H2O <=> L-Glutamate + NADPH + H+ (R13148, EC 1.2.1.88). Catalysed by RHH-type transcriptional regulator, proline utilization regulon repressor / proline dehydrogenase / delta 1-pyrroline-5-carboxylate dehydrogenase: Vapar_4810.

Polyamine biosynthesis, arginine => agmatine => putrescine => spermidine (module M00133, partly present)
1) L-Arginine => Agmatine. L-Arginine <=> Agmatine + CO2 (R00566, EC 4.1.1.19). Catalysed by arginine decarboxylase: Vapar_2738.
2) Agmatine => Putrescine. Reaction R01157. No gene is listed for this step.
3) New starting compound: S-Adenosyl-L-methionine => S-Adenosylmethioninamine. S-Adenosyl-L-methionine + H+ <=> S-Adenosylmethioninamine + CO2 (R00178, EC 4.1.1.50). Catalysed by S-adenosylmethionine decarboxylase: Vapar_5260.
4) S-Adenosylmethioninamine + Putrescine => Spermidine. S-Adenosylmethioninamine + Putrescine <=> 5'-Methylthioadenosine + Spermidine (R01920, EC 2.5.1.16). Catalysed by spermidine synthase: Vapar_5266.

Further reactions
* N4-Acetylaminobutanal => 4-Acetamidobutanoate. N4-Acetylaminobutanal + NAD+ + H2O <=> 4-Acetamidobutanoate + NADH + H+ (R05050, EC 1.2.1.3). Catalysed by aldehyde dehydrogenase (NAD+): Vapar_1651, Vapar_6271, Vapar_2344, Vapar_5977.
* gamma-L-Glutamylputrescine => gamma-Glutamyl-gamma-aminobutyraldehyde. gamma-L-Glutamylputrescine + H2O + Oxygen <=> gamma-Glutamyl-gamma-aminobutyraldehyde + Ammonia + Hydrogen peroxide (R07415, EC 1.4.3.-). Catalysed by gamma-glutamylputrescine oxidase: Vapar_2011.
* (S)-1-Pyrroline-5-carboxylate <=> L-Proline. L-Proline + NAD+ <=> (S)-1-Pyrroline-5-carboxylate + NADH + H+ (R01248, EC 1.5.1.2). Catalysed by pyrroline-5-carboxylate reductase: Vapar_5062.
* L-Arginine => L-Ornithine. L-Arginine + H2O <=> L-Ornithine + Urea (R00551, EC 3.5.3.1). Catalysed by arginase: Vapar_2768, Vapar_4803.
* 4-Guanidinobutanamide => 4-Guanidinobutanoate. 4-Guanidinobutanamide + H2O <=> 4-Guanidinobutanoate + Ammonia (R03180, EC 3.5.1.4). Catalysed by amidase: Vapar_0848, Vapar_0135, Vapar_5248, Vapar_0825, Vapar_0709.
* 4-Guanidinobutanoate <=> 4-Aminobutanoate. 4-Guanidinobutanoate + H2O <=> 4-Aminobutanoate + Urea (R01990, EC 3.5.3.7). Catalysed by guanidinobutyrase: Vapar_4700.
* 4-Aminobutyraldehyde => 4-Aminobutanoate. 4-Aminobutyraldehyde + NADP+ + H2O <=> 4-Aminobutanoate + NADPH + H+ (R01986, EC 1.2.1.3). Catalysed by aldehyde dehydrogenase (NAD+): Vapar_1651, Vapar_6271, Vapar_2344, Vapar_5977.
* 4-Aminobutyraldehyde => 4-Aminobutanoate. 4-Aminobutyraldehyde + NAD+ + H2O <=> 4-Aminobutanoate + NADH + H+ (R02549, EC 1.2.1.3). Catalysed by aldehyde dehydrogenase (NAD+): Vapar_1651, Vapar_6271, Vapar_2344, Vapar_5977.
* Creatinine <=> Creatine. Creatinine + H2O <=> Creatine (R01884, EC 3.5.2.10). Catalysed by creatinine amidohydrolase: Vapar_4757, Vapar_0737, Vapar_5132.
* Creatinine => N-Methylhydantoin. Creatinine + H2O <=> N-Methylhydantoin + Ammonia (R02922, EC 3.5.4.21). Catalysed by cytosine/creatinine deaminase: Vapar_2654, Vapar_5141, Vapar_4756.
* N-Methylhydantoin <=> N-Carbamoylsarcosine. ATP + N-Methylhydantoin + 2 H2O <=> ADP + Orthophosphate + N-Carbamoylsarcosine (R03187, EC 3.5.2.14). Catalysed by N-methylhydantoinase A: Vapar_0803, Vapar_5966; N-methylhydantoinase B: Vapar_0802, Vapar_5965.
* L-Glutamate 5-semialdehyde => L-Glutamate. L-Glutamate 5-semialdehyde + NAD+ + H2O <=> L-Glutamate + NADH + H+ (R00245, EC 1.2.1.88). Catalysed by RHH-type transcriptional regulator, proline utilization regulon repressor / proline dehydrogenase / delta 1-pyrroline-5-carboxylate dehydrogenase: Vapar_4810.
* (S)-1-Pyrroline-5-carboxylate => L-Glutamate. (S)-1-Pyrroline-5-carboxylate + NAD+ + 2 H2O <=> L-Glutamate + NADH + H+ (R00707, EC 1.2.1.88). Catalysed by RHH-type transcriptional regulator, proline utilization regulon repressor / proline dehydrogenase / delta 1-pyrroline-5-carboxylate dehydrogenase: Vapar_4810.
* L-Proline => Hydroxyproline. L-Proline + 2-Oxoglutarate + Oxygen <=> Hydroxyproline + Succinate + CO2 (R01252, EC 1.14.11.2). Catalysed by prolyl 4-hydroxylase: Vapar_3584, Vapar_1302.
* L-1-Pyrroline-3-hydroxy-5-carboxylate => Hydroxyproline. Hydroxyproline + NAD+ <=> L-1-Pyrroline-3-hydroxy-5-carboxylate + NADH + H+ (R03291, EC 1.5.1.2). Catalysed by pyrroline-5-carboxylate reductase: Vapar_5062.
* L-1-Pyrroline-3-hydroxy-5-carboxylate => Hydroxyproline. Hydroxyproline + NADP+ <=> L-1-Pyrroline-3-hydroxy-5-carboxylate + NADPH + H+ (R03293, EC 1.5.1.2). Catalysed by pyrroline-5-carboxylate reductase: Vapar_5062.
* L-4-Hydroxyglutamate semialdehyde => L-erythro-4-Hydroxyglutamate. L-erythro-4-Hydroxyglutamate + NADH + H+ <=> L-4-Hydroxyglutamate semialdehyde + NAD+ + H2O (R05051, EC 1.2.1.88). Catalysed by RHH-type transcriptional regulator, proline utilization regulon repressor / proline dehydrogenase / delta 1-pyrroline-5-carboxylate dehydrogenase: Vapar_4810.
* L-erythro-4-Hydroxyglutamate => (4R)-4-Hydroxy-2-oxoglutarate. L-erythro-4-Hydroxyglutamate + 2-Oxoglutarate <=> (4R)-4-Hydroxy-2-oxoglutarate + L-Glutamate (R05052, EC 2.6.1.1). Catalysed by aspartate aminotransferase: Vapar_6360, Vapar_5800, Vapar_0312.
* L-erythro-4-Hydroxyglutamate => (4R)-4-Hydroxy-2-oxoglutarate. D-Aspartate + (4R)-4-Hydroxy-2-oxoglutarate <=> Oxaloacetate + L-erythro-4-Hydroxyglutamate (R05053, EC 2.6.1.21). Catalysed by D-alanine transaminase: Vapar_4878.
* L-1-Pyrroline-3-hydroxy-5-carboxylate => L-erythro-4-Hydroxyglutamate. L-1-Pyrroline-3-hydroxy-5-carboxylate + NAD+ + 2 H2O <=> L-erythro-4-Hydroxyglutamate + NADH + H+ (R04444, EC 1.2.1.88). Catalysed by RHH-type transcriptional regulator, proline utilization regulon repressor / proline dehydrogenase / delta 1-pyrroline-5-carboxylate dehydrogenase: Vapar_4810.
* L-1-Pyrroline-3-hydroxy-5-carboxylate => L-erythro-4-Hydroxyglutamate. L-1-Pyrroline-3-hydroxy-5-carboxylate + NADP+ + 2 H2O <=> L-erythro-4-Hydroxyglutamate + NADPH + H+ (R04445, EC 1.2.1.88). Catalysed by RHH-type transcriptional regulator, proline utilization regulon repressor / proline dehydrogenase / delta 1-pyrroline-5-carboxylate dehydrogenase: Vapar_4810.
* L-Ornithine <=> L-Proline. L-Ornithine <=> L-Proline + Ammonia (R00671, EC 4.3.1.12). Catalysed by ornithine cyclodeaminase: Vapar_4693.
* Peptide => L-Proline. Peptide + H2O <=> L-Proline + Peptide (R00135, EC 3.4.11.5). Catalysed by proline iminopeptidase: Vapar_3058.

Modules complete in this genome
* Proline biosynthesis, glutamate => proline (M00015)
* Proline degradation, proline => glutamate (M00970)
